reduced_model_S37 (LewisLabUCSD/iCHO3K): FATTY ACID METABOLISM (part 2 of 8)
Organism: an organism or community that the file does not name
1426 reactions and 129 genes.

- NAD+ + (S)-3-hyroxy-(9Z)-octadecenoyl-CoA -> H+ + NADH + 3-oxo-(9Z)-octadecenoyl-CoA in the mitochondrion. 3-hydroxyacyl-CoA dehydrogenase (n-c18:1(n-7)), encoded by Hadha or Ehhadh or Hadh or Hsd17b10 or Hadhb.
- CoA + 3-oxo-(9Z)-octadecenoyl-CoA -> acetyl-coa + 7z-hexadecenoyl coenzyme a in the mitochondrion. acetyl-CoA C-acyltransferase (n-9,C18:1), encoded by Acaa2 or Hadhb.
- h2o + CoA + NAD+ + FAD + 7z-hexadecenoyl coenzyme a -> acetyl-coa + H+ + NADH + FADH2 + (5Z)-tetradecenoyl-CoA(4-) in the mitochondrion. Beta oxidation fatty acid, encoded by (Acadvl or Acadl) and Hadha and Hadhb.
- FAD + (5Z)-tetradecenoyl-CoA(4-) -> FADH2 + trans,cis-myristo-2,5-dienoyl coenzyme a in the mitochondrion. acyl-CoA dehydrogenase (n-5,C14:1), encoded by Acadm or Acadl or Acadvl or Acad9.
- h2o + trans,cis-myristo-2,5-dienoyl coenzyme a <-> (3S,5Z)-3-hydroxytetradec-5-enoyl-CoA(4-) in the mitochondrion. 3-hydroxyacyl-CoA dehydratase (n-5,C14:1), encoded by Hadha.
- NAD+ + (3S,5Z)-3-hydroxytetradec-5-enoyl-CoA(4-) -> H+ + NADH + 3-oxomyrist-5-enoyl coenzyme a in the mitochondrion. 3-hydroxyacyl-CoA dehydrogenase (n-5,C14:1), encoded by Hadha.
- CoA + 3-oxomyrist-5-enoyl coenzyme a -> acetyl-coa + 3Z-dodecenoyl-CoA in the mitochondrion. acetyl-CoA C-acyltransferase (n-5,C14:1), encoded by Acaa2 or Hadhb.
- FAD + 7z-hexadecenoyl coenzyme a -> FADH2 + trans,cis-hexadeca-2,7-dienoyl coenzyme a in the mitochondrion. acyl-CoA dehydrogenase (n-7,C16:1), encoded by Acadl or Acadvl or Acad9.
- h2o + trans,cis-hexadeca-2,7-dienoyl coenzyme a <-> (s)-3-hydroxy-7-hexadecenoyl coenzyme a in the mitochondrion. 3-hydroxyacyl-CoA dehydratase (n-7,C16:1), encoded by Hadha.
- NAD+ + (s)-3-hydroxy-7-hexadecenoyl coenzyme a -> H+ + NADH + (7Z)-3-oxohexadecenoyl-CoA(4-) in the mitochondrion. 3-hydroxyacyl-CoA dehydrogenase (n-7,C16:1), encoded by Hadha.
- CoA + (7Z)-3-oxohexadecenoyl-CoA(4-) -> acetyl-coa + (5Z)-tetradecenoyl-CoA(4-) in the mitochondrion. acetyl-CoA C-acyltransferase (n-7,C16:1), encoded by Acaa2 or Hadhb.
- CoA + 3-oxo-(9Z)-octadecenoyl-CoA -> acetyl-coa + hexadec-2-enoyl-CoA in the mitochondrion. acetyl-CoA C-acyltransferase (n-c18:1(n-7)), encoded by Acaa2 or Hadhb or Scp2.
- h2o + cis-vaccenoyl CoA -> CoA + H+ + trans-vaccenate in the mitochondrion. acyl-coenzyme A thioesterase (n-C18:1CoA), encoded by Acot7 or Acot11 or Acot13 or Them4 or Them5.
- h2o + CoA + NAD+ + FAD + cis-vaccenoyl CoA -> acetyl-coa + H+ + NADH + FADH2 + 9e-hexadecenoyl coenzyme a in the mitochondrion. Beta oxidation fatty acid, encoded by (Acadl or Acadvl) and Hadha and Hadhb.
- h2o + CoA + NAD+ + FAD + 9e-hexadecenoyl coenzyme a -> acetyl-coa + H+ + NADH + FADH2 + cis-7-tetradecenoyl-CoA in the mitochondrion. Beta oxidation fatty acid, encoded by (Acadvl or Acadl) and Hadha and Hadhb.
- h2o + CoA + NAD+ + FAD + cis-vaccenoyl CoA -> acetyl-coa + H+ + NADH + FADH2 + hexadec-2-enoyl-CoA in the mitochondrion. Fatty Acid Beta Oxidation (C18:1->C16:1), Mitochondrial, encoded by (Acadl or Acadvl) and Hadha and Hadhb.
- CoA + Docosa-4,7,10,13,16-pentaenoyl carnitine -> l-carnitine + docosa-4,7,10,13,16-pentaenoyl coenzyme a in the mitochondrion. carnitine transferase, encoded by Cpt2.
- FAD + docosa-4,7,10,13,16-pentaenoyl coenzyme a -> FADH2 + (2Z,4Z,7Z,10Z,13Z,16Z)-docosahexaenoyl-CoA in the mitochondrion. acyl-CoA dehydrogenase (n-3,C22:5), encoded by Acadvl.
- h2o + CoA + NAD+ + NADPH + FAD + docosa-4,7,10,13,16-pentaenoyl coenzyme a -> acetyl-coa + NADH + NADP+ + FADH2 + c20:4-coa in the mitochondrion. Beta oxidation of long chain fatty acid, encoded by Acadvl and Hadha and Hadhb and Decr1 and (Eci1 or LOC100773350 or Eci2).
- 2 h2o + 2 CoA + 2 NAD+ + docosa-4,7,10,13,16-pentaenoyl coenzyme a -> 2 acetyl-coa + 2 H+ + 2 NADH + gamma-linolenoyl-coa in the mitochondrion. Beta Oxidation of Fatty Acid, encoded by Acadm or Acads.
- h2o + CoA + NAD+ + o2 + docosa-4,7,10,13,16-pentaenoyl coenzyme a -> acetyl-coa + H+ + NADH + hydrogen peroxide + timnodonyl coenzyme a in the mitochondrion. Beta Oxidation of Long Chain Fatty Acid, encoded by Acads or Acadm.
- FAD + timnodonyl coenzyme a -> FADH2 + (2Z,5Z,8Z,11Z,14Z,17Z)-eicosahexaenoyl-CoA in the mitochondrion. acyl-CoA dehydrogenase (n-3,C20:5), encoded by Acadvl.
- h2o + (2Z,5Z,8Z,11Z,14Z,17Z)-eicosahexaenoyl-CoA <-> (S)-3-hyroxy-(5Z,8Z,11Z,14Z,17Z)-eicosapentaenoyl-CoA in the mitochondrion. 3-hydroxyacyl-CoA dehydratase (n-3,C20:5), encoded by Hadha.
- NAD+ + (S)-3-hyroxy-(5Z,8Z,11Z,14Z,17Z)-eicosapentaenoyl-CoA -> H+ + NADH + 3-oxo-(5Z,8Z,11Z,14Z,17Z)-eicosapentaenoyl-CoA in the mitochondrion. 3-hydroxyacyl-CoA dehydrogenase (n-3,C20:5), encoded by Hadha.
- CoA + 3-oxo-(5Z,8Z,11Z,14Z,17Z)-eicosapentaenoyl-CoA -> acetyl-coa + (3z,6z,9z,12z,15z)-octadecapentaenoyl-coa (c18:5 fatty acyl-coa, derived from c20:5) in the mitochondrion. acetyl-CoA C-acyltransferase (n-3,C20:5), encoded by Acaa2 or Hadhb.
- (2Z,6Z,9Z,12Z,15Z)-octadecapentenoyl-CoA <-> (3z,6z,9z,12z,15z)-octadecapentaenoyl-coa (c18:5 fatty acyl-coa, derived from c20:5) in the mitochondrion. Dodecenoyl-CoA isomerase (n-3,C18:5), encoded by Eci2 or Eci1.
- h2o + CoA + NAD+ + timnodonyl coenzyme a -> acetyl-coa + H+ + NADH + stearidonyl coenzyme a in the mitochondrion. Beta Oxidation of Fatty Acid, encoded by Acadm or Acads.
- FAD + stearidonyl coenzyme a -> FADH2 + (2Z,6Z,9Z,12Z,15Z)-octadecapentenoyl-CoA in the mitochondrion. acyl-CoA dehydrogenase (n-3,C18:4), encoded by Acadl or Acadvl or Acad9.
- h2o + CoA + NAD+ + FAD + stearidonyl coenzyme a -> acetyl-coa + H+ + NADH + FADH2 + (4Z,7Z,10Z,13Z)-hexadecatetraenoyl-CoA in the mitochondrion. Fatty Acid Beta Oxidation (C18:4->C16:4), Mitochondrial, encoded by (Acadl or Acadvl) and Hadha and Hadhb.
- 5 h2o + 5 CoA + 5 NAD+ + FAD + stearidonyl coenzyme a -> 5 acetyl-coa + 5 H+ + 5 NADH + FADH2 + octanoyl-coa (n-c8:0coa) in the mitochondrion. Beta Oxidation of Fatty Acid, encoded by Acadm or Acads.
- 8 h2o + 8 CoA + 8 NAD+ + 4 FAD + stearidonyl coenzyme a -> 9 acetyl-coa + 8 H+ + 8 NADH + 4 FADH2 in the mitochondrion. Enoyl Coenzyme A Hydratase, encoded by Hsd17b10 or Acadvl or Acadl or Acadm or Echs1 or Hadhb or Acaa2 or Acad9.
- 9 h2o + 9 CoA + 9 NAD+ + 4 FAD + timnodonyl coenzyme a -> 10 acetyl-coa + 9 H+ + 9 NADH + 4 FADH2 in the mitochondrion. Enoyl Coenzyme A Hydratase, encoded by Hsd17b10 or Acadvl or Acadl or Acadm or Echs1 or Hadhb or Acaa2 or Acad9.
- FAD + docosa-4,7,10,13,16-pentaenoyl coenzyme a -> FADH2 + 2,4,7,10,13,16-docosahexenoyl coenzyme a in the mitochondrion. Fatty Acid Beta Oxidation (C22:5->C22:6), Mitochondrial, encoded by Acadvl.
- H+ + NADPH + 2,4,7,10,13,16-docosahexenoyl coenzyme a -> NADP+ + 3,7,10,13,16-docosapentenoyl coenzyme a in the mitochondrion. Fatty Acid Beta Oxidation (C22:6->C22:5), Mitochondrial, encoded by Decr1.
- 3,7,10,13,16-docosapentenoyl coenzyme a -> 2,7,10,13,16-docosapentenoyl coenzyme a in the mitochondrion. Isomerization (C22:5), Mitochondrial, encoded by Eci1.
- h2o + CoA + NAD+ + 2,7,10,13,16-docosapentenoyl coenzyme a -> acetyl-coa + H+ + NADH + 5,8,11,14-eicosatetraenoyl coenzyme a in the mitochondrion. Fatty Acid Beta Oxidation (C22:5->C20:4), Mitochondrial, encoded by Hadha and Hadhb.
- h2o + CoA + NAD+ + FAD + 5,8,11,14-eicosatetraenoyl coenzyme a -> acetyl-coa + H+ + NADH + FADH2 + (3Z,6Z,9Z,12Z)-octadecatetraenoyl-CoA in the mitochondrion. Fatty Acid Beta Oxidation (C20:4->C18:4), Mitochondrial, encoded by (Acadvl or Acadl) and Hadha and Hadhb.
- 10 h2o + 10 CoA + 10 NAD+ + 5 FAD + docosa-4,7,10,13,16-pentaenoyl coenzyme a -> 11 acetyl-coa + 10 H+ + 10 NADH + 5 FADH2 in the mitochondrion. Enoyl Coenzyme A Hydratase, encoded by Hsd17b10 or Acadvl or Acadl or Acadm or Echs1 or Hadhb or Acaa2 or Acad9.
- docosa-4,7,10,13,16-pentaenoyl coenzyme a + l-carnitine <-> CoA + Docosa-4,7,10,13,16-pentaenoyl carnitine in the cytosol. carnitine O-palmitoyltransferase, encoded by Cpt1c or Cpt1b or Cpt1a.
- h2o + adrenyl coenzyme a -> H+ + CoA + adrenic acid in the cytosol. acyl-CoA thioesterase (C22:4), encoded by Acot7 or Acot11 or Acot13 or LOC100773433.
- atp c10h12n5o13p3 + CoA + adrenic acid -> amp c10h12n5o7p + diphosphate + adrenyl coenzyme a in the cytosol. fatty-acid--CoA ligase, encoded by Acsl1 or Acsl3 or Slc27a2 or Slc27a2 or Acsl4 or Acsl6 or LOC100772169 or Acsbg2 or Acsl5 or LOC100773414.
- H+ + adrenyl coenzyme a + malonyl coa c24h33n7o19p3s -> co2 + CoA + 3-oxo-tetracosa-9,12,15,18-all-cis-tetraenoyl-coa in the cytosol. Very-Long-Chain 3-Oxoacyl Coenzyme A Synthase, encoded by Elovl5 or Elovl1 or Elovl4 or Elovl3 or Elovl7 or LOC100763438 or Elovl2.
- H+ + NADPH + 3-oxo-tetracosa-9,12,15,18-all-cis-tetraenoyl-coa <-> NADP+ + 3(s)-hydroxy-tetracosa-12,15,18,21-all-cis-tetraenoyl-coa in the cytosol. RE3154, no gene assigned.
- H+ + NADPH + 3-oxo-tetracosa-12,15,18,21-all-cis-tetraenoyl-coa <-> NADP+ + 3(s)-hydroxy-tetracosa-12,15,18,21-all-cis-tetraenoyl-coa in the cytosol. RE3175, no gene assigned.
- 3(s)-hydroxy-tetracosa-12,15,18,21-all-cis-tetraenoyl-coa <-> h2o + trans,cis,cis,cis,cis-2,12,15,18,21-tetracosapentaenoyl-coa in the cytosol. RE3176, no gene assigned.
- H+ + NADPH + trans,cis,cis,cis,cis-2,12,15,18,21-tetracosapentaenoyl-coa <-> NADP+ + all-cis-12,15,18,21-tetracosatetraenoyl-coa in the cytosol. RE3173, no gene assigned.
- atp c10h12n5o13p3 + CoA + 12z,15z,18z,21z-tetracosatetraenoic acid <-> amp c10h12n5o7p + diphosphate + all-cis-12,15,18,21-tetracosatetraenoyl-coa in the cytosol. Long-Chain-Fatty-Acid Coenzyme A Ligase, encoded by Acsl4 or Acsbg1 or Acsl3 or Acsbg2 or Slc27a2 or Acsl1 or Acsl6 or Acsl5.
- h2o + all-cis-12,15,18,21-tetracosatetraenoyl-coa -> H+ + CoA + 12z,15z,18z,21z-tetracosatetraenoic acid in the cytosol. Palmitoyl Coenzyme A Hydrolase, encoded by LOC100753222 or LOC100753824 or Acot7 or Baat or LOC100756541 or Them5 or Them4 or LOC100772859 or LOC100773433 or LOC118238884.
- l-carnitine + all-cis-12,15,18,21-tetracosatetraenoyl-coa <-> CoA + 12z,15z,18z,21z-tetracosatetraenoylcarnitine in the cytosol. Carnitine O-Palmitoyltransferase, encoded by Cpt1a or Cpt1c or Cpt1b.
- 3 H+ + 2 NADPH + octanoyl-acp + malonyl coa c24h33n7o19p3s -> h2o + co2 + 2 NADP+ + CoA + decanoyl-acp in the cytosol. fatty acid biosynthesis (n-C10:0ACP), encoded by Fasn.
- H+ + malonyl-[acyl-carrier protein] + decanoyl-acp -> co2 + acyl carrier protein + 3-oxododecanoyl-[acyl-carrier protein] in the cytosol. 3-oxoacyl-[acyl-carrier-protein] synthase (n-C12:0) (EC 2.3.1.86), encoded by Fasn.
- H+ + NADPH + 3-oxododecanoyl-[acyl-carrier protein] -> NADP+ + (r)-3-hydroxydodecanoyl-[acyl-carrier protein] in the cytosol. 3-oxoacyl-[acyl-carrier-protein] reductase (n-C12:0) (EC 1.1.1.100, 2.3.1.-, 2.3.1.85), encoded by Fasn.
- (r)-3-hydroxydodecanoyl-[acyl-carrier protein] -> h2o + trans-dodec-2-enoyl-[acyl-carrier protein] in the cytosol. (3R)-3-Hydroxybutanoyl-[Acyl-Carrier-Protein] Hydro-Lyase Fatty Acid Biosynthesis (EC 2.3.1.-, 2.3.1.85, 2.3.1.86), encoded by Fasn.
- H+ + NADPH + trans-dodec-2-enoyl-[acyl-carrier protein] -> NADP+ + dodecanoyl-acp (n-c12:0acp) in the cytosol. enoyl-[acyl-carrier-protein] reductase (NADPH) (n-C12:0) (EC 2.3.1.86), encoded by Fasn.
- H+ + malonyl-[acyl-carrier protein] + dodecanoyl-acp (n-c12:0acp) -> co2 + acyl carrier protein + 3-oxotetradecanoyl-[acyl-carrier protein] in the cytosol. 3-oxoacyl-[acyl-carrier-protein] synthase (n-C14:0) (EC 2.3.1.86), encoded by Fasn.
- H+ + NADPH + 3-oxotetradecanoyl-[acyl-carrier protein] -> NADP+ + (r)-3-hydroxytetradecanoyl-[acyl-carrier protein] in the cytosol. 3-oxoacyl-[acyl-carrier-protein] reductase (n-C14:0) (EC 1.1.1.100, 2.3.1.-, 2.3.1.85), encoded by Fasn.
- (r)-3-hydroxytetradecanoyl-[acyl-carrier protein] -> h2o + trans-tetradec-2-enoyl-[acyl-carrier protein] in the cytosol. 3-hydroxyacyl-[acyl-carrier-protein] dehydratase (n-C14:0) (EC 2.3.1.-, 2.3.1.85, 2.3.1.86), encoded by Fasn.
- H+ + NADPH + trans-tetradec-2-enoyl-[acyl-carrier protein] -> NADP+ + myristoyl-acp (n-c14:0acp) in the cytosol. enoyl-[acyl-carrier-protein] reductase (NADPH) (n-C14:0) (EC 2.3.1.86), encoded by Fasn.
- H+ + malonyl-[acyl-carrier protein] + myristoyl-acp (n-c14:0acp) -> co2 + acyl carrier protein + 3-oxohexadecanoyl-[acyl-carrier protein] in the cytosol. 3-oxoacyl-[acyl-carrier-protein] synthase (n-C16:0) (EC 2.3.1.86), encoded by Fasn.
- H+ + NADPH + 3-oxohexadecanoyl-[acyl-carrier protein] -> NADP+ + r-3-hydroxypalmitoyl-[acyl-carrier protein] in the cytosol. 3-oxoacyl-[acyl-carrier-protein] reductase (n-C16:0) (EC 1.1.1.100, 2.3.1.-, 2.3.1.85), encoded by Fasn.
- r-3-hydroxypalmitoyl-[acyl-carrier protein] -> h2o + trans-hexadec-2-enoyl-[acyl-carrier protein] in the cytosol. 3-hydroxyacyl-[acyl-carrier-protein] dehydratase (n-C16:0) (EC 2.3.1.-, 2.3.1.85, 2.3.1.86), encoded by Fasn.
- H+ + NADPH + trans-hexadec-2-enoyl-[acyl-carrier protein] -> NADP+ + palmitoyl-acp (n-c16:0acp) in the cytosol. enoyl-[acyl-carrier-protein] reductase (NADPH) (n-C16:0) (EC 1.3.1.10), encoded by Fasn.
- H+ + malonyl-[acyl-carrier protein] + palmitoyl-acp (n-c16:0acp) -> co2 + acyl carrier protein + 3-oxooctadecanoyl-[acyl-carrier protein] in the cytosol. 3-oxoacyl-[acyl-carrier-protein] synthase (n-C18:0) (EC 2.3.1.41), encoded by Fasn.
- H+ + NADPH + 3-oxooctadecanoyl-[acyl-carrier protein] -> NADP+ + (r)-3-hydroxyoctadecanoyl-[acyl-carrier protein] in the cytosol. 3-oxoacyl-[acyl-carrier-protein] reductase (n-C18:0) (EC 1.1.1.100), encoded by Fasn.
- (r)-3-hydroxyoctadecanoyl-[acyl-carrier protein] -> h2o + trans-octadec-2-enoyl-[acyl-carrier protein] in the cytosol. 3-hydroxyacyl-[acyl-carrier-protein] dehydratase (n-C18:0) (EC 2.3.1.-, 4.2.1.-, 4.2.1.61), encoded by Fasn.
- H+ + NADPH + trans-octadec-2-enoyl-[acyl-carrier protein] -> NADP+ + octadecanoyl-acp (n-c18:0acp) in the cytosol. enoyl-[acyl-carrier-protein] reductase (NADPH) (n-C18:0) (EC 1.3.1.10), encoded by Fasn.
- h2o + octadecanoyl-acp (n-c18:0acp) -> H+ + octadecanoate (n-c18:0) + acyl carrier protein in the cytosol. fatty-acyl-ACP hydrolase (EC 3.1.2.14), encoded by Fasn.
- acetyl-coa + acyl carrier protein <-> CoA + acetyl-acp in the cytosol. Acetyl-CoA ACP transacylase (EC 2.3.1.-, 2.3.1.179, 2.3.1.180), encoded by Fasn.
- H+ + malonyl-[acyl-carrier protein] + acetyl-acp -> co2 + acyl carrier protein + acetoacetyl-acp in the cytosol. Acyl-[acyl-carrier-protein]:malonyl-[acyl-carrier-protein] C-acyltransferase (decarboxylating), encoded by Fasn.
- propanoyl-coa + acyl carrier protein -> CoA + propanoyl-acp in the cytosol. Fatty-Acid Synthase, encoded by Fasn.
- H+ + malonyl-[acyl-carrier protein] + propanoyl-acp -> co2 + acyl carrier protein + 3-oxopentanoyl-acp in the cytosol. Fatty-Acid Synthase, encoded by Fasn.
- acyl carrier protein + malonyl coa c24h33n7o19p3s <-> CoA + malonyl-[acyl-carrier protein] in the cytosol. Malonyl-CoA-ACP transacylase (EC 2.3.1.-, 2.3.1.0, 2.3.1.39), encoded by Fasn.
- H+ + malonyl-[acyl-carrier protein] + octanoyl-acp -> co2 + acyl carrier protein + 3-oxodecanoyl-[acyl-carrier protein] in the cytosol. 3-oxoacyl-[acyl-carrier-protein] synthase (n-C10:0) (EC 2.3.1.86), encoded by Fasn.
- H+ + NADPH + 3-oxodecanoyl-[acyl-carrier protein] -> NADP+ + (r)-3-hydroxydecanoyl-[acyl-carrier protein] in the cytosol. 3-oxoacyl-[acyl-carrier-protein] reductase (n-C10:0) (EC 1.1.1.100, 2.3.1.-, 2.3.1.85), encoded by Fasn.
- (r)-3-hydroxydecanoyl-[acyl-carrier protein] -> h2o + trans-dec-2-enoyl-[acyl-carrier protein] in the cytosol. 3-hydroxyacyl-[acyl-carrier-protein] dehydratase (n-C10:0) (EC 2.3.1.-, 2.3.1.85, 2.3.1.86), encoded by Fasn.
- H+ + NADPH + trans-dec-2-enoyl-[acyl-carrier protein] -> NADP+ + decanoyl-acp in the cytosol. enoyl-[acyl-carrier-protein] reductase (NADPH) (n-C10:0) (EC 2.3.1.86), encoded by Fasn.
- 3 H+ + 2 NADPH + decanoyl-acp + malonyl coa c24h33n7o19p3s -> h2o + co2 + 2 NADP+ + CoA + dodecanoyl-acp (n-c12:0acp) in the cytosol. fatty-acid biosynthesis (n-C12:0ACP), encoded by Fasn.
- h2o + dodecanoyl-acp (n-c12:0acp) -> H+ + dodecanoate (n-c12:0) + acyl carrier protein in the cytosol. fatty-acyl-ACP hydrolase, encoded by Fasn or Olah.
- atp c10h12n5o13p3 + CoA + dodecanoate (n-c12:0) -> amp c10h12n5o7p + diphosphate + dodecanoyl-coa (n-c12:0coa) in the cytosol. fatty-acid--CoA ligase (n-C12:0), encoded by Acsl1 or Acsl3.
- l-carnitine + dodecanoyl-coa (n-c12:0coa) <-> CoA + Lauroylcarnitine in the cytosol. Production of Dodecanoylcarnitine, encoded by Cpt1a or Cpt1b or Cpt1c.
- CoA + Lauroylcarnitine <-> l-carnitine + dodecanoyl-coa (n-c12:0coa) in the cytosol. Carnitine O-Palmitoyltransferase, encoded by Cpt1a or Cpt1c or Cpt1b.
- arachidyl coenzyme a + l-carnitine <-> CoA + arachidyl carnitine in the cytosol. carnitine transferase, encoded by Cpt1c or Cpt1b or Cpt1a.
- arachidyl carnitine [cytosol] -> arachidyl carnitine [mitochondrion]. transport into the mitochondria (carnitine), encoded by Slc25a20.
- CoA + arachidyl carnitine -> l-carnitine + arachidyl coenzyme a in the mitochondrion. carnitine transferase, encoded by Cpt2.
- h2o + CoA + NAD+ + FAD + arachidyl coenzyme a -> acetyl-coa + H+ + NADH + FADH2 + stearoyl-coa (n-c18:0coa) in the mitochondrion. Beta oxidation of long chain fatty acid, encoded by Acadm or Acadl or (Acadvl and Hadha and Hadhb and Decr1 and Eci1) or LOC100773350 or Eci2.
- h2o + CoA + NAD+ + FAD + stearoyl-coa (n-c18:0coa) -> acetyl-coa + H+ + NADH + FADH2 + palmitoyl-coa (n-c16:0coa) in the mitochondrion. Beta oxidation of long chain fatty acid, encoded by Acadl and (Echs1 or Hadh or Hadha) and (Acaa2 or Hadhb).
- h2o + FAD + stearoyl-coa (n-c18:0coa) -> FADH2 + 3-hydroxyoctadecanoyl-coa(4-) in the mitochondrion. Fatty Acid Beta Oxidation (C18->C18Oh), Mitochondrial, encoded by (Acadl or Acadvl) and Hadha.
- h2o + trans-octadec-2-enoyl-coa <-> 3-hydroxyoctadecanoyl-coa(4-) in the mitochondrion. 3-hydroxyacyl-CoA dehydratase (n-C18:0), encoded by Hadha.
- NAD+ + 3-hydroxyoctadecanoyl-coa(4-) -> H+ + NADH + 3-oxooctadecanoyl-coa(4-) in the mitochondrion. 3-hydroxyacyl-CoA dehydrogenase (n-C18:0), encoded by Hadha or Hadh.
- CoA + 3-oxooctadecanoyl-coa(4-) -> acetyl-coa + palmitoyl-coa (n-c16:0coa) in the mitochondrion. acetyl-CoA C-acyltransferase (n-C18:0), encoded by Acaa2 or Hadhb.
- 3-hydroxyoctadecanoyl-coa(4-) [mitochondrion] <-> 3-hydroxyoctadecanoyl-coa(4-) [cytosol]. Transport of (S)-3-Hydroxyoctadecanoyl Coenzyme A from Mitochondria into the Cytosol, encoded by Dbi.
- 3-hydroxyoctadecanoyl-coa(4-) -> h2o + trans-octadec-2-enoyl-coa in the cytosol. Very-Long-Chain (3R)-3-Hydroxyacyl Coenzyme A Dehydratase, encoded by Hacd3 or Higd2a or Hacd1 or Hacd4 or Hacd2.
- h2o + trans-octadec-2-enoyl-coa -> H+ + CoA + elaidic acid in the cytosol. acyl-CoA thioesterase (C18:12), encoded by Acot7 or Acot11 or Acot13 or Acot12 or Them4.
- atp c10h12n5o13p3 + CoA + elaidic acid -> amp c10h12n5o7p + diphosphate + trans-octadec-2-enoyl-coa in the cytosol. fatty-acid--CoA ligase, encoded by Acsl1 or Acsl3 or Acsbg1 or Acsl4 or Acsl6 or LOC100772169 or Acsbg2 or Acsl5 or LOC100773414 or Slc27a3.
- l-carnitine + trans-octadec-2-enoyl-coa <-> CoA + elaidic carnitine in the cytosol. carnitine O-palmitoyltransferase, encoded by Cpt1c or Cpt1b or Cpt1a.
- elaidic carnitine [cytosol] -> elaidic carnitine [mitochondrion]. transport into the mitochondria (carnitine), encoded by Slc25a20.
- CoA + elaidic carnitine -> l-carnitine + trans-octadec-2-enoyl-coa in the mitochondrion. carnitine fatty-acyl transferase (elaidic carnitine), encoded by Cpt2.
- h2o + CoA + NAD+ + FAD + trans-octadec-2-enoyl-coa -> acetyl-coa + H+ + NADH + FADH2 + 7e-hexadecenoyl coenzyme a in the mitochondrion. Beta oxidation fatty acid, encoded by (Acadl or Acadvl) and Hadha and Hadhb.
- h2o + CoA + NAD+ + FAD + 7e-hexadecenoyl coenzyme a -> acetyl-coa + H+ + NADH + FADH2 + (5E)-tetradecenoyl-CoA in the mitochondrion. Beta oxidation fatty acid, encoded by (Acadvl or Acadl) and Hadha and Hadhb.
- h2o + CoA + NAD+ + FAD + (5E)-tetradecenoyl-CoA -> acetyl-coa + H+ + NADH + FADH2 + (3e)c12:1 fatty acyl-coa, derived from c18:1 in the mitochondrion. Beta oxidation fatty acid, encoded by Acadl and Hadha and Hadhb.
- h2o + CoA + NAD+ + (3e)c12:1 fatty acyl-coa, derived from c18:1 -> acetyl-coa + H+ + NADH + decanoyl-coa (n-c10:0coa) in the mitochondrion. Beta oxidation fatty acid, encoded by (Eci1 or LOC100773350 or Eci2) and Hadha and Hadhb.
- l-carnitine + 9e-octadecenoic acid <-> CoA + elaidic carnitine in the cytosol. Carnitine O-Palmitoyltransferase, encoded by Cpt1a or Cpt1c or Cpt1b.
- atp c10h12n5o13p3 + CoA + elaidic acid <-> amp c10h12n5o7p + diphosphate + 9e-octadecenoic acid in the cytosol. Long-Chain-Fatty-Acid Coenzyme A Ligase, encoded by Acsl4 or Acsbg1 or Acsl3 or Acsbg2 or Slc27a2 or Acsl1 or Acsl6 or Acsl5.
- h2o + 9e-octadecenoic acid -> H+ + CoA + elaidic acid in the cytosol. Palmitoyl Coenzyme A Hydrolase, encoded by LOC100753222 or LOC100753824 or Acot7 or Baat or LOC100756541 or Them5 or Them4 or LOC100772859 or LOC100773433 or LOC118238884.
- FAD + stearoyl-coa (n-c18:0coa) -> FADH2 + trans-octadec-2-enoyl-coa in the mitochondrion. acyl-CoA dehydrogenase (n-C18:0), encoded by Acadm or Acadl or Acadvl or Acad9.
- h2o + stearoyl-coa (n-c18:0coa) -> CoA + H+ + octadecanoate (n-c18:0) in the mitochondrion. mitochondrial acyl-CoA thioesterase (C18:0) (EC 3.1.2.2), encoded by Acot7 or Acot12 or Acot9 or Acot13.
- FAD + arachidyl coenzyme a -> FADH2 + trans-2-icosenoyl-CoA(4-) in the mitochondrion. acyl-CoA dehydrogenase (n-C20:0), encoded by Acadm or Acadl or Acadvl or Acad9.
- h2o + trans-2-icosenoyl-CoA(4-) <-> 3-hydroxyeicosanoyl-coa (4-) in the mitochondrion. 3-hydroxyacyl-CoA dehydratase (n-C20:0), encoded by Hadha.
- NAD+ + 3-hydroxyeicosanoyl-coa (4-) -> H+ + NADH + 3-oxoicosanoyl-coa(4-) in the mitochondrion. 3-hydroxyacyl-CoA dehydrogenase (n-C20:0), encoded by Hadha or Hadh.
- CoA + 3-oxoicosanoyl-coa(4-) -> acetyl-coa + stearoyl-coa (n-c18:0coa) in the mitochondrion. acetyl-CoA C-acyltransferase (n-C20:0), encoded by Acaa2 or Hadhb.
- h2o + arachidyl coenzyme a <-> CoA + H+ + arachidate in the mitochondrion. RE0577, encoded by LOC100772859 or Acot7.
- l-carnitine + palmitoyl-coa (n-c16:0coa) <-> CoA + L-Palmitoylcarnitine in the cytosol. production of Palmitoylcarnitine (EC 2.3.1.21), encoded by Cpt1c or Cpt1b or Cpt1a.
- L-Palmitoylcarnitine [cytosol] -> L-Palmitoylcarnitine [mitochondrion]. C160 transport into the mitochondria, encoded by Slc25a20.
- l-carnitine + hexadec-2-enoyl-CoA <-> CoA + Hexadecenoyl carnitine in the cytosol. Palmitoyl-CoA:L-carnitine O-palmitoyltransferase Fatty acid metabolism EC:2.3.1.21, encoded by Cpt1c or Cpt1b or Cpt1a.
- Hexadecenoyl carnitine [cytosol] -> Hexadecenoyl carnitine [mitochondrion]. C161 transport into the mitochondria, encoded by Slc25a20.
- CoA + Hexadecenoyl carnitine -> l-carnitine + hexadec-2-enoyl-CoA in the mitochondrion. transport of Hexadecenoyl-CoA into mitochondrial matrix, encoded by Cpt2.
- l-carnitine + trans-hexadec-2-enoyl-coa <-> CoA + trans-hexadec-2-enoyl carnitine in the cytosol. carnitine O-palmitoyltransferase, encoded by Cpt1c or Cpt1b or Cpt1a.
- trans-hexadec-2-enoyl carnitine [cytosol] -> trans-hexadec-2-enoyl carnitine [mitochondrion]. C161 transport into the mitochondria, encoded by Slc25a20.
- CoA + trans-hexadec-2-enoyl carnitine -> l-carnitine + trans-hexadec-2-enoyl-coa in the mitochondrion. C161 transport into the mitochondria, encoded by Cpt2.
- l-carnitine + 7z-hexadecenoyl coenzyme a <-> CoA + trans-hexadec-2-enoyl carnitine in the cytosol. Carnitine O-Palmitoyltransferase, encoded by Cpt1a or Cpt1c or Cpt1b.
- l-carnitine + stearoyl-coa (n-c18:0coa) <-> CoA + stearoylcarnitine in the cytosol. production of stearoylcarnitine, encoded by Cpt1c or Cpt1b or Cpt1a.
- stearoylcarnitine [cytosol] -> stearoylcarnitine [mitochondrion]. C180 transport into the mitochondria, encoded by Slc25a20.
- CoA + stearoylcarnitine -> l-carnitine + stearoyl-coa (n-c18:0coa) in the mitochondrion. carnitine O-stearoyl transferase, encoded by Cpt2.
- l-carnitine + octadecenoyl-coa (n-c18:1coa) <-> CoA + octadecenoyl carnitine in the cytosol. transport of Octadecenoyl-CoA into mitochondrial matrix, encoded by Cpt1c or Cpt1b or Cpt1a.
- octadecenoyl carnitine [cytosol] -> octadecenoyl carnitine [mitochondrion]. C181 transport into the mitochondria, encoded by Slc25a20.
- CoA + octadecenoyl carnitine -> l-carnitine + octadecenoyl-coa (n-c18:1coa) in the mitochondrion. transport of Octadecenoyl-CoA into mitochondrial matrix, encoded by Cpt2.
- h2o + CoA + NAD+ + FAD + octadecenoyl-coa (n-c18:1coa) -> acetyl-coa + H+ + NADH + FADH2 + 7z-hexadecenoyl coenzyme a in the mitochondrion. Beta oxidation fatty acid, encoded by (Acadl or Acadvl) and Hadha and Hadhb.
- FAD + octadecenoyl-coa (n-c18:1coa) -> FADH2 + (2E,9Z)-octadecadienoyl-CoA(4-) in the mitochondrion. Long-Chain-Acyl Coenzyme A Dehydrogenase, encoded by Acadl or Acad9.
- l-carnitine + 13z-octadecenoyl coenzyme a <-> CoA + octadecenoyl carnitine in the cytosol. Carnitine O-Palmitoyltransferase, encoded by Cpt1a or Cpt1c or Cpt1b.
- c20:4-coa + l-carnitine <-> CoA + c20:4 carnitine in the cytosol. carnitine C20:4 transferase, encoded by Cpt1c or Cpt1b or Cpt1a.
- c20:4 carnitine [cytosol] -> c20:4 carnitine [mitochondrion]. arachidonic acid transport into the mitochondria, encoded by Slc25a20.
- CoA + c20:4 carnitine -> c20:4-coa + l-carnitine in the mitochondrion. arachidonic acid transport into the mitochondria, encoded by Cpt2.
- cervonyl coenzyme a + l-carnitine <-> CoA + cervonyl carnitine in the cytosol. carnitine C22:6 transferase, encoded by Cpt1c or Cpt1b or Cpt1a.
- cervonyl carnitine [cytosol] -> cervonyl carnitine [mitochondrion]. C226 transport into the mitochondria, encoded by Slc25a20.
- CoA + cervonyl carnitine -> l-carnitine + cervonyl coenzyme a in the mitochondrion. C226 transport into the mitochondria, encoded by Cpt2.
- FAD + cervonyl coenzyme a -> FADH2 + (2E,4Z,7Z,10Z,13Z,16Z,19Z)-docosaheptaenoyl-coenzyme A in the mitochondrion. acyl-CoA dehydrogenase (n-3,C22:6), encoded by Acadvl.
- h2o + (2E,4Z,7Z,10Z,13Z,16Z,19Z)-docosaheptaenoyl-coenzyme A <-> 3(s)-hydroxy-docosa-7,10,13,16-all-cis-tetraenoyl-coa in the mitochondrion. 3-hydroxyacyl-CoA dehydratase (n-3,C22:6), encoded by Hadha.
- NAD+ + 3(s)-hydroxy-docosa-7,10,13,16-all-cis-tetraenoyl-coa -> H+ + NADH + (7Z,10Z,13Z,16Z)-3-oxodocosatetraenoyl-CoA(4-) in the mitochondrion. 3-hydroxyacyl-CoA dehydrogenase (n-3,C22:6), encoded by Hadha.
- CoA + (7Z,10Z,13Z,16Z)-3-oxodocosatetraenoyl-CoA(4-) -> acetyl-coa + timnodonyl coenzyme a in the mitochondrion. acetyl-CoA C-acyltransferase (n-3,C22:6), encoded by Acaa2 or Hadhb.
- h2o + cervonyl coenzyme a -> CoA + H+ + cervonic acid, c22:6 n-3 in the mitochondrion. acyl-coenzyme A thioesterase (n-C22:6CoA), encoded by Acot7 or Acot11 or Acot13 or Acot12 or Them4.
- 10 h2o + 10 CoA + 10 NAD+ + 4 FAD + cervonyl coenzyme a -> 11 acetyl-coa + 10 H+ + 10 NADH + 4 FADH2 in the mitochondrion. Beta Oxidation of Long Chain Fatty Acid, encoded by Acads or Acadm.
- FAD + cervonyl coenzyme a -> FADH2 + 2,4,7,10,13,16,19-docosaheptenoyl coenzyme a in the mitochondrion. Fatty Acid Beta Oxidation (C22:6->C22:7), Mitochondrial, encoded by Acadvl.
- H+ + NADPH + 2,4,7,10,13,16,19-docosaheptenoyl coenzyme a -> NADP+ + 3,7,10,13,16,19-docosahexenoyl coenzyme a in the mitochondrion. Fatty Acid Beta Oxidation (C22:7->C22:6), Mitochondrial, encoded by Decr1.
- 3,7,10,13,16,19-docosahexenoyl coenzyme a -> (2E,7Z,10Z,13Z,16Z,19Z)-docosahexaenoyl-coenzyme A in the mitochondrion. Isomerization (C22:6), Mitochondrial, encoded by Eci1.
- h2o + CoA + NAD+ + (2E,7Z,10Z,13Z,16Z,19Z)-docosahexaenoyl-coenzyme A -> acetyl-coa + H+ + NADH + (5Z,8Z,11Z,14Z,17Z)-icosapentaenoyl-CoA(4-) in the mitochondrion. Fatty Acid Beta Oxidation (C22:6->C20:5), Mitochondrial, encoded by Acadvl and Hadha and Hadhb.
- h2o + (5Z,8Z,11Z,14Z,17Z)-icosapentaenoyl-CoA(4-) -> CoA + H+ + 5,8,11,14,17-eicosapentenoic acid in the mitochondrion. Hydrolysis of 5, 8, 11, 14, 17-Eicosapentenoylcoa to 5, 8, 11, 14, 17-Eicosapentenoic Acid, encoded by LOC100753522 or Acot7 or LOC100761464 or Acot13.
- h2o + CoA + NAD+ + FAD + (5Z,8Z,11Z,14Z,17Z)-icosapentaenoyl-CoA(4-) -> acetyl-coa + H+ + NADH + FADH2 + (3z,6z,9z,12z,15z)-octadecapentaenoyl-coa (c18:5 fatty acyl-coa, derived from c20:5) in the mitochondrion. Fatty Acid Beta Oxidation (C20:5->C18:5), Mitochondrial, encoded by Acadvl and Hadha and Hadhb.
- l-carnitine + clupanodonyl coa <-> CoA + clupanodonyl carnitine in the cytosol. carnitine O-palmitoyltransferase, encoded by Cpt1c or Cpt1b or Cpt1a.
- clupanodonyl carnitine [cytosol] -> clupanodonyl carnitine [mitochondrion]. transport into the mitochondria (carnitine), encoded by Slc25a20.
- CoA + clupanodonyl carnitine -> l-carnitine + clupanodonyl coa in the mitochondrion. carnitine transferase, encoded by Cpt2.
- FAD + clupanodonyl coa -> FADH2 + 2-trans-7,10,13,16,19-all-cis-docosahexaenoyl-coa in the mitochondrion. acyl-CoA dehydrogenase (n-3,C22:5), encoded by Acadvl.
- h2o + 2-trans-7,10,13,16,19-all-cis-docosahexaenoyl-coa <-> 3(s)-hydroxy-docosa-7,10,13,16,19-all-cis-pentaenoyl-coa in the mitochondrion. 3-hydroxyacyl-CoA dehydratase (n-3,C22:5), encoded by Hadha.
- NAD+ + 3(s)-hydroxy-docosa-7,10,13,16,19-all-cis-pentaenoyl-coa -> H+ + NADH + 3-oxo-docosa-7,10,13,16,19-all-cis-pentaenoyl-coa in the mitochondrion. 3-hydroxyacyl-CoA dehydrogenase (n-3,C22:5), encoded by Hadha.
- CoA + 3-oxo-docosa-7,10,13,16,19-all-cis-pentaenoyl-coa -> acetyl-coa + timnodonyl coenzyme a in the mitochondrion. acetyl-CoA C-acyltransferase (n-3,C22:5), encoded by Acaa2 or Hadhb.
- 10 h2o + 10 CoA + 10 NAD+ + 5 FAD + clupanodonyl coa -> 11 acetyl-coa + 10 H+ + 10 NADH + 5 FADH2 in the mitochondrion. Enoyl Coenzyme A Hydratase, encoded by Hsd17b10 or Acadvl or Acadl or Acadm or Echs1 or Hadhb or Acaa2 or Acad9.
- l-carnitine + dihomo-gamma-linolenyl coenzyme a <-> CoA + O-dihomo-gamma-linolenyl-L-carnitine in the cytosol. carnitine O-palmitoyltransferase, encoded by Cpt1c or Cpt1b or Cpt1a.
- O-dihomo-gamma-linolenyl-L-carnitine [cytosol] -> O-dihomo-gamma-linolenyl-L-carnitine [mitochondrion]. transport into the mitochondria (carnitine), encoded by Slc25a20.
- CoA + O-dihomo-gamma-linolenyl-L-carnitine -> l-carnitine + dihomo-gamma-linolenyl coenzyme a in the mitochondrion. carnitine fatty-acyl transferase (Dihomo-gamma-linolenyl carnitine), encoded by Cpt2.
- h2o + CoA + NAD+ + FAD + dihomo-gamma-linolenyl coenzyme a -> acetyl-coa + H+ + NADH + FADH2 + gamma-linolenoyl-coa in the mitochondrion. Beta oxidation of fatty acid, encoded by (Acadvl or Acadl) and Hadha and Hadhb.
- FAD + dihomo-gamma-linolenyl coenzyme a -> FADH2 + (2E,8Z,11Z,14Z)-icosatetraenoyl-CoA(4-) in the mitochondrion. acyl-CoA dehydrogenase (n-6,C20:3), encoded by Acadl or Acadvl or Acad9.
- l-carnitine + 4,8 dimethylnonanoyl-coa <-> CoA + 4,8 dimethylnonanoyl carnitine in the cytosol. carnitine O-palmitoyltransferase, encoded by Cpt1c or Cpt1b or Cpt1a.
- 4,8 dimethylnonanoyl carnitine [cytosol] -> 4,8 dimethylnonanoyl carnitine [mitochondrion]. 4,8 dimethylnonanoyl crn transport, encoded by Slc25a20.
- CoA + 4,8 dimethylnonanoyl carnitine -> l-carnitine + 4,8 dimethylnonanoyl-coa in the mitochondrion. carnitine fatty-acyl transferase (4,8 dimethylnonanoyl carnitine), encoded by Cpt2.
- 4,8 dimethylnonanoyl-coa <-> 4(s),8-dimethyl-nonanoyl-coa in the mitochondrion. alpha-Methylacyl-CoA racemase (dimethyl-nonanoyl-CoA), encoded by LOC100758278.
- FAD + 4(s),8-dimethyl-nonanoyl-coa -> FADH2 + 4(r),8-dimethyl-trans-2-nonenoyl coenzyme a in the mitochondrion. acyl-CoA dehydrogenase (dimethyl-nonanoyl-CoA), encoded by Acadl or Acadvl or Acad9.
- h2o + 4(r),8-dimethyl-trans-2-nonenoyl coenzyme a <-> 3(s)-hydroxy-4(r),8-dimethyl-nonanoyl-coa in the mitochondrion. 3-hydroxyacyl-CoA dehydratase (dimethyl-nonanoyl-CoA), encoded by Hadha.
- NAD+ + 3(s)-hydroxy-4(r),8-dimethyl-nonanoyl-coa -> H+ + NADH + 3-oxo-4(r),8-dimethyl-nonanoyl-coa in the mitochondrion. 3-hydroxyacyl-CoA dehydrogenase (dimethyl-nonanoyl-CoA), encoded by Hadha.
- CoA + 3-oxo-4(r),8-dimethyl-nonanoyl-coa -> acetyl-coa + 2,6 dimethylheptanoyl-coa in the mitochondrion. acetyl-CoA C-acyltransferase (dimethyl-nonanoyl-CoA), encoded by Acaa2 or Hadhb.
- 2,6 dimethylheptanoyl-coa <-> 2(s),6-dimethyl-heptanoyl-coa in the mitochondrion. alpha-Methylacyl-CoA racemase (dimethyl-heptanoyl-CoA), encoded by LOC100758278.
- FAD + 2(s),6-dimethyl-heptanoyl-coa -> FADH2 + 2,6-dimethyl-trans-2-heptenoyl coenzyme a in the mitochondrion. acyl-CoA dehydrogenase (dimethyl-heptanoyl-CoA), encoded by Acadl or Acadvl or Acad9.
- h2o + 2,6-dimethyl-trans-2-heptenoyl coenzyme a <-> 3(s)-hydroxy-2(s),6-dimethyl-heptanoyl-coa in the mitochondrion. 3-hydroxyacyl-CoA dehydratase (dimethyl-heptanoyl-CoA), encoded by Hadha.
- NAD+ + 3(s)-hydroxy-2(s),6-dimethyl-heptanoyl-coa -> H+ + NADH + 3-oxo-(2s)-methylisocapryloyl-coa in the mitochondrion. 3-hydroxyacyl-CoA dehydrogenase (dimethyl-heptanoyl-CoA), encoded by Hadha.
- CoA + 3-oxo-(2s)-methylisocapryloyl-coa -> propanoyl-coa + 4-methyl-pentanoyl-coa in the mitochondrion. acetyl-CoA C-acyltransferase (dimethyl-heptanoyl-CoA), encoded by Scp2 or Scp2d1.
- FAD + 4-methyl-pentanoyl-coa -> FADH2 + 4-methyl-trans-2-pentenoyl coenzyme a in the mitochondrion. acyl-CoA dehydrogenase (methyl-pentanoyl-CoA), encoded by Acadl or Acadvl or Acad9.
- h2o + 4-methyl-trans-2-pentenoyl coenzyme a <-> 3(s)-hydroxy-4-methyl-pentanoyl-coa in the mitochondrion. 3-hydroxyacyl-CoA dehydratase (methyl-pentanoyl-CoA), encoded by Hadha.
- NAD+ + 3(s)-hydroxy-4-methyl-pentanoyl-coa -> H+ + NADH + 3-oxo-4-methyl-pentanoyl-coa in the mitochondrion. 3-hydroxyacyl-CoA dehydrogenase (methyl-pentanoyl-CoA), encoded by Hadha.
- CoA + 3-oxo-4-methyl-pentanoyl-coa -> acetyl-coa + isobutyryl-coa in the mitochondrion. acetyl-CoA C-acyltransferase (methyl-pentanoyl-CoA), encoded by Acaa2 or Hadhb.
- FAD + 4-methyl-pentanoyl coenzyme a <-> FADH2 + 4-methyl-trans-2-pentenoyl coenzyme a in the mitochondrion. RE3186M, encoded by Acadm or Acadl or Acadsb or Acad11.
- h2o + 4-methyl-trans-2-pentenoyl coenzyme a <-> 3(s)-hydroxy-4-methyl-pentanoyl coenzyme a in the mitochondrion. Enoyl Coenzyme A Hydratase, encoded by Echs1 or Hadha or Ehhadh.
- NAD+ + 3(s)-hydroxy-4-methyl-pentanoyl coenzyme a <-> H+ + NADH + 3-oxo-4-methyl-pentanoyl coenzyme a in the mitochondrion. 3-Hydroxyacyl Coenzyme A Dehydrogenase, encoded by Hadha or Ehhadh or Hadh or Hsd17b10 or Hadhb.
- CoA + 3-oxo-(2s)-methylisocapryloyl coenzyme a <-> propanoyl-coa + 4-methyl-pentanoyl coenzyme a in the mitochondrion. Acetyl Coenzyme A C-Acyltransferase, encoded by Scp2.
- FAD + 2(s),6-dimethyl-heptanoyl coenzyme a <-> FADH2 + 2,6-dimethyl-trans-2-heptenoyl coenzyme a in the mitochondrion. RE3185M, encoded by Acadm or Acadl or Acadsb or Acad11.